AGORA2 Lactococcus lactis subsp lactis IO 1: Glycolysis/gluconeogenesis
Organism: Lactococcus lactis subsp lactis IO 1
30 reactions and 36 genes.
Reactions are grouped by the subsystem they have in other AGORA2 strains.

1. 6-phospho-beta-glucosidase, EC 3.2.1.86
   H2O + Salicin 6-phosphate → 2-(Hydroxymethyl)phenol + D-Glucose 6-phosphate  (cytoplasm)
   Genes: LILO_RS08555 or LILO_RS02015 or LILO_RS00770 or LILO_RS04015
   MetaNetX MNXR68225

2. alpha-D-Glucose 6-phosphate ketol-isomerase, EC 5.3.1.9
   D-Glucose 6-phosphate ⇌ beta-D-glucose 6-phosphate  (cytoplasm)
   Genes: LILO_RS11115
   MetaNetX MNXR69084

3. beta-D-Glucose 6-phosphate ketol-isomerase, EC 5.3.1.9
   beta-D-glucose 6-phosphate ⇌ D-Fructose 6-phosphate  (cytoplasm)
   Genes: LILO_RS11115
   MetaNetX MNXR82946

4. Phosphofructokinase, EC 2.7.1.11
   ATP + D-Fructose 6-phosphate → ADP + D-Fructose 1,6-bisphosphate + H+  (cytoplasm)
   Genes: 1046624.4.1368_22.peg
   MetaNetX MNXR102507

5. Fructose-Bisphosphate Aldolase, EC 4.1.2.13
   D-Fructose 1,6-bisphosphate ⇌ Dihydroxyacetone phosphate + Glyceraldehyde 3-phosphate  (cytoplasm)
   Genes: 1046624.4.1336_5.peg or 1046624.4.1995_5.peg
   Rhea 14732; KEGG R01068; MetaNetX MNXR99459

6. Triose-Phosphate Isomerase, EC 5.3.1.1
   Dihydroxyacetone phosphate ⇌ Glyceraldehyde 3-phosphate  (cytoplasm)
   Genes: 1046624.4.1079_45.peg
   KEGG R01015; MetaNetX MNXR104918

7. Glyceraldehyde-3-Phosphate Dehydrogenase, EC 1.2.1.12, 1.2.1.59
   Glyceraldehyde 3-phosphate + NAD+ + phosphate ⇌ 3-Phospho-D-glyceroyl phosphate + H+ + NADH  (cytoplasm)
   Genes: LILO_RS11515 or LILO_RS02455
   Rhea 10303; KEGG R01061; MetaNetX MNXR100040

8. Phosphoglycerate Kinase, EC 2.7.2.3
   3-Phospho-D-glycerate + ATP ⇌ 3-Phospho-D-glyceroyl phosphate + ADP  (cytoplasm)
   Genes: 1046624.4.215_30.peg
   Rhea 14804; KEGG R01512; MetaNetX MNXR102538

9. Fructose-Bisphosphatase, EC 3.1.3.11
   D-Fructose 1,6-bisphosphate + H2O → D-Fructose 6-phosphate + phosphate  (cytoplasm)
   Genes: 1046624.4.226_9.peg
   MetaNetX MNXR99465

10. Glucose-6-Phosphate Isomerase, EC 5.3.1.9
   D-Glucose 6-phosphate ⇌ D-Fructose 6-phosphate  (cytoplasm)
   Genes: 1046624.4.2234_27.peg
   MetaNetX MNXR102535

11. phosphoglucomutase, EC 5.4.2.2
   beta D-Glucose 1-phosphate ⇌ beta-D-glucose 6-phosphate  (cytoplasm)
   Genes: LILO_RS02085
   MetaNetX MNXR6562

12. Phosphoglucomutase, EC 5.4.2.2, 5.4.2.5, 5.4.2.8
   D-Glucose 1-phosphate ⇌ D-Glucose 6-phosphate  (cytoplasm)
   Genes: LILO_RS02505
   KEGG R08639; MetaNetX MNXR102548

13. Salicin 6 phosphate glucohydrolase, EC 3.2.1.86
   H2O + Salicin 6-phosphate → 2-(Hydroxymethyl)phenol + beta-D-glucose 6-phosphate  (cytoplasm)
   Genes: LILO_RS04015 or LILO_RS08555 or LILO_RS00770 or LILO_RS02015
   MetaNetX MNXR54928

14. Arbutin 6-phosphate glucohydrolase, EC 3.2.1.86
   Arbutin 6-phosphate + H2O → D-Glucose 6-phosphate + Hydroquinone  (cytoplasm)
   Genes: LILO_RS08555 or LILO_RS00770 or LILO_RS02015 or LILO_RS04015
   MetaNetX MNXR80352

15. Arbutin 6-phosphate glucohydrolase, EC 3.2.1.86
   Arbutin 6-phosphate + H2O → beta-D-glucose 6-phosphate + Hydroquinone  (cytoplasm)
   Genes: LILO_RS08555 or LILO_RS02015 or LILO_RS00770 or LILO_RS04015
   MetaNetX MNXR79708

16. alcohol dehydrogenase (ethanol), EC 1.1.1.1, 1.1.1.71
   Ethanol + NAD+ ⇌ Acetaldehyde + H+ + NADH  (cytoplasm)
   Genes: LILO_RS11060 or LILO_RS09260
   Rhea 25293; KEGG R00754; MetaNetX MNXR95725

17. Thiamin diphosphate carboxylase
   Acetaldehyde + Thiamine diphosphate ⇌ Hydroxy ethyl Thiamin diphosphate  (cytoplasm)
   Genes: LILO_RS06595
   MetaNetX MNXR73687

18. 6-phospho-beta-glucosidase, EC 3.2.1.86
   6-Phospho-beta-D-glucosyl-(1,4)-D-glucose + H2O → D-Glucose 6-phosphate + D-glucose  (cytoplasm)
   Genes: LILO_RS08555 or LILO_RS02015 or LILO_RS00770 or LILO_RS04015
   MetaNetX MNXR93692

19. aldose 1-epimerase (glucose), reversible, EC 5.1.3.3
   beta D-glucose ⇌ D-glucose  (cytoplasm)
   Genes: LILO_RS10225 or LILO_RS07390
   MetaNetX MNXR93728

20. Hexokinase (D-Glucose:ATP), EC 2.7.1.1, 2.7.1.2
   ATP + D-glucose → ADP + D-Glucose 6-phosphate + H+  (cytoplasm)
   Genes: LILO_RS10440
   Rhea 17828; KEGG R00299; MetaNetX MNXR100612

21. Enolase, EC 4.2.1.11
   D-Glycerate 2-phosphate ⇌ H2O + Phosphoenolpyruvate  (cytoplasm)
   Genes: 1046624.4.246_3.peg or 1046624.4.554_3.peg
   Rhea 10167; KEGG R00658; MetaNetX MNXR97932

22. Pyruvate Kinase, EC 2.7.1.40
   ADP + H+ + Phosphoenolpyruvate → ATP + Pyruvate  (cytoplasm)
   Genes: 1046624.4.1367_36.peg
   Rhea 18160; KEGG R00200; MetaNetX MNXR103371

23. L-Lactate Dehydrogenase, EC 1.1.1.27
   L-lactate + NAD+ ⇌ H+ + NADH + Pyruvate  (cytoplasm)
   Genes: LILO_RS05370 or LILO_RS01800 or LILO_RS06790 or LILO_RS02155
   Rhea 23447; KEGG R00703; MetaNetX MNXR101040

24. fructose-1-phosphate kinase, EC 2.7.1.56
   ATP + D-Fructose 1-phosphate → ADP + D-Fructose 1,6-bisphosphate + H+  (cytoplasm)
   Genes: LILO_RS04765 and unknown gene
   MetaNetX MNXR2301

25. glucose-1-phosphate adenylyltransferase, EC 2.7.7.27
   ATP + D-Glucose 1-phosphate + H+ → ADP alpha-D-glucoside(2-) + Diphosphate  (cytoplasm)
   Genes: LILO_RS03400 and LILO_RS03405
   MetaNetX MNXR33815

26. ATPD-glucose 6-phosphotransferase, EC 2.7.1.1
   ATP + beta D-glucose → ADP + beta-D-glucose 6-phosphate + H+  (cytoplasm)
   Genes: LILO_RS10440
   MetaNetX MNXR5673

27. pyruvate dehydrogenase (dihydrolipoamide) reversible, EC 2.3.1.12
   S-Acetyldihydrolipoamide + CoA ⇌ Acetyl-CoA + dihydrolipoamide  (cytoplasm)
   Genes: LILO_RS00215
   MetaNetX MNXR55828

28. pyruvate dehydrogenase (dihydrolipoamide dehydrogenase), EC 1.8.1.4
   dihydrolipoamide + NAD+ → H+ + lipoamide + NADH  (cytoplasm)
   Genes: LILO_RS00210
   MetaNetX MNXR55548

29. Phosphofructokinase, EC 2.7.1.11
   ATP + D-Tagatose 6-phosphate → ADP + H+ + D-Tagatose 1,6-biphosphate  (cytoplasm)
   Genes: (LILO_RS04765 and unknown gene) or LILO_RS06800
   MetaNetX MNXR4173

30. Phosphoglycerate Mutase, EC 5.4.2.1, 5.4.2.11, 5.4.2.12
   D-Glycerate 2-phosphate ⇌ 3-Phospho-D-glycerate  (cytoplasm)
   Genes: 1046624.4.323_33.peg
   Rhea 15904; KEGG R01518; MetaNetX MNXR102547

Genes: LILO_RS08555, LILO_RS02015, LILO_RS00770, LILO_RS04015, LILO_RS11060, LILO_RS09260, 1046624.4.246_3.peg, 1046624.4.554_3.peg, 1046624.4.1336_5.peg, 1046624.4.1995_5.peg, 1046624.4.226_9.peg, LILO_RS04765, LILO_RS11115, LILO_RS10225, LILO_RS07390, LILO_RS11515, LILO_RS02455, LILO_RS03400, LILO_RS03405, LILO_RS10440, LILO_RS05370, LILO_RS01800, LILO_RS06790, LILO_RS02155, LILO_RS00215, LILO_RS00210, 1046624.4.1368_22.peg, LILO_RS06800, 1046624.4.2234_27.peg, 1046624.4.215_30.peg, 1046624.4.323_33.peg, LILO_RS02505, LILO_RS02085, 1046624.4.1367_36.peg, LILO_RS06595, 1046624.4.1079_45.peg